One carbon pool by folate in Ligilactobacillus salivarius
Subsystem of Lactobacillus salivarius strain KLW009 (Tjmoutinho/Lactobacillus), a genome-scale metabolic model of Ligilactobacillus salivarius. It holds 10 reactions and 6 genes.
The model file names no subsystems; reactions are grouped by the subsystem or pathway that their identifiers have in BiGG, VMH, KEGG or MetaCyc, so a group may be only a fragment of its pathway.

1. 5,10-methylenetetrahydrofolate:NADP+ oxidoreductase, EC 1.5.1.5
   NADP + 5-10-Methylenetetrahydrofolate <-> NADPH + 5-10-Methenyltetrahydrofolate  (cytosol)
   Genes: 1624__SBML_DOTcSBML_DOT__peg_._946 and 1624__SBML_DOTcSBML_DOT__peg_._946

2. 5,10-Methenyltetrahydrofolate 5-hydrolase(decyclizing), EC 3.5.4.9
   H2O + 5-10-Methenyltetrahydrofolate <-> H+ + 10-Formyltetrahydrofolate  (cytosol)
   Genes: 1624__SBML_DOTcSBML_DOT__peg_._1582 or (1624__SBML_DOTcSBML_DOT__peg_._946 and 1624__SBML_DOTcSBML_DOT__peg_._946)

3. Formate:tetrahydrofolate ligase (ADP-forming), EC 6.3.4.3
   ATP + Formate + Tetrahydrofolate <-> ADP + Phosphate + 10-Formyltetrahydrofolate  (cytosol)
   Genes: 1624__SBML_DOTcSBML_DOT__peg_._1582

4. rxn03005, EC 2.1.2.2
   2 H+ + Tetrahydrofolate + N-Formyl-GAR <-> H2O + 5-10-Methenyltetrahydrofolate + GAR  (cytosol)
   Genes: 1624__SBML_DOTcSBML_DOT__peg_._658

5. S-Aminomethyldihydrolipoylprotein:(6S)-tetrahydrofolate aminomethyltransferase (ammonia-forming), EC 2.1.2.10
   H2O + 5-10-Methenyltetrahydrofolate <-> H+ + 5-Formyltetrahydrofolate  (cytosol)
   Genes: 1624__SBML_DOTcSBML_DOT__peg_._658

6. 5-Formyltetrahydrofolate:L-glutamate N-formiminotransferase, EC 2.1.2.5
   L-Glutamate + 5-Formyltetrahydrofolate <-> H+ + Tetrahydrofolate + N-Formyl-L-glutamate  (cytosol)
   Genes: 1624__SBML_DOTcSBML_DOT__peg_._537

7. 5,6,7,8-Tetrahydrofolate:NADP+ oxidoreductase, EC 1.5.1.3
   NADP + Tetrahydrofolate <-> NADPH + H+ + Dihydrofolate  (cytosol)
   Genes: 1624__SBML_DOTcSBML_DOT__peg_._1650

8. Dihydrofolate:NADP+ oxidoreductase, EC 1.5.1.3
   NADP + Dihydrofolate <-> NADPH + H+ + Folate  (cytosol)
   Genes: 1624__SBML_DOTcSBML_DOT__peg_._1650

9. 5-Formyltetrahydrofolate cyclo-ligase (ADP-forming), EC 6.3.3.2
   ATP + 5-Formyltetrahydrofolate -> ADP + Phosphate + 5-10-Methenyltetrahydrofolate  (cytosol)
   Genes: 1624__SBML_DOTcSBML_DOT__peg_._931

10. 5-methyltetrahydrofolate:NADP+ oxidoreductase, EC 1.5.1.20
   NADPH + H+ + 5-10-Methylenetetrahydrofolate -> NADP + 5-Methyltetrahydrofolate  (cytosol)

Genes: 1624__SBML_DOTcSBML_DOT__peg_._946, 1624__SBML_DOTcSBML_DOT__peg_._537, 1624__SBML_DOTcSBML_DOT__peg_._1582, 1624__SBML_DOTcSBML_DOT__peg_._931, 1624__SBML_DOTcSBML_DOT__peg_._658, 1624__SBML_DOTcSBML_DOT__peg_._1650